S3_minglc_871_04-11-2021 (andreas-wagner-uzh/community-assembly-2022): Valine, leucine and isoleucine degradation
Organism: an organism or community that the file does not name
3 reactions.
The model file names no subsystems; reactions are grouped by the subsystem or pathway that their identifiers have in BiGG, VMH, KEGG or MetaCyc, so a group may be only a fragment of its pathway.

1. L-Isoleucine:oxygen oxidoreductase (deaminating)
   H2O + O2 + L-Isoleucine ⇌ NH3 + H2O2 + 3mop  (cytosol)

2. L-leucine:NAD+ oxidoreductase(deaminating)
   H2O + NAD + L-Leucine ⇌ NADH + NH3 + H+ + 4mop  (cytosol)

3. L-Alanine:3-oxopropanoate aminotransferase
   L-Alanine + (2S)-2-methyl-3-oxopropanoate ⇌ Pyruvate + L-3-Amino-isobutyrate  (cytosol)